model (MSBIDynamics/HMPV-Host-VBOF): Purine metabolism
Organism: Homo sapiens
11 reactions and 7 genes.
The model file names no subsystems; reactions are grouped by the subsystem or pathway that their identifiers have in BiGG, VMH, KEGG or MetaCyc, so a group may be only a fragment of its pathway.

reaction | equation | compartment | EC | gene rule | PMID
ADK1m: Adenylate kinase  mitochondrial | AMP + ATP <-> 2 ADP | mitochondria | 2.7.4.3 | AK2 or AK2 or AK2 or AK4 or AK4 or AK4 | -
ADNK1m: Adenosine kinase, mitochondria | Adenosine + ATP -> ADP + AMP + H+ | mitochondria | 2.7.1.74, 2.7.1.20 | - | -
NDPK9: Nucleoside diphosphate kinase  ATPIDP | ATP + IDP <-> ADP + ITP | cytosol | 2.7.4.6 | NME3 or (NME2 and NME1) or NME7 or (NME1 and NME2) or NME6 or NME7 | -
NDPK9n: Nucleoside-diphosphate kinase (ATP:IDP), nuclear | ATP + IDP <-> ADP + ITP | nucleus | 2.7.4.6 | (NME1 and NME2) or (NME2 and NME1) | -
NDPK1n: Nucleoside-diphosphate kinase (ATP:GDP), nuclear | ATP + GDP <-> ADP + GTP | nucleus | 2.7.4.6 | (NME2 and NME1) or (NME2 and NME1) | -
NDPK2n: Nucleoside-diphosphate kinase (ATP:UDP), nuclear | ATP + UDP <-> ADP + UTP | nucleus | 2.7.4.6 | (NME1 and NME2) or (NME2 and NME1) | -
NDPK3n: Nucleoside-diphosphate kinase (ATP:CDP),nuclear | ATP + CDP <-> ADP + CTP | nucleus | 2.7.4.6 | (NME1 and NME2) or (NME2 and NME1) | -
NDPK4n: Nucleoside-diphosphate kinase (ATP:dTDP), nuclear | ATP + DTDP <-> ADP + DTTP | nucleus | 2.7.4.6 | (NME1 and NME2) or (NME1 and NME2) | -
NDPK5n: Nucleoside-diphosphate kinase (ATP:dGDP), nuclear | ATP + DGDP <-> ADP + DGTP | nucleus | 2.7.4.6 | (NME2 and NME1) or (NME2 and NME1) | -
NDPK6n: Nucleoside-diphosphate kinase (ATP:dUDP), nuclear | ATP + DUDP <-> ADP + DUTP | nucleus | 2.7.4.6 | (NME1 and NME2) or (NME2 and NME1) | -
NDPK8n: Nucleoside-diphosphate kinase (ATP:dADP), nuclear | ATP + DADP <-> ADP + DATP | nucleus | 2.7.4.6 | (NME1 and NME2) or (NME1 and NME2) | -